Pathway: Fatty acid metabolism - Fructilactobacillus fructivorans
KEGG pathway lfv01212
Organism: Fructilactobacillus fructivorans (Prokaryotes > Bacteria > Bacilli > Fructilactobacillus)
The steps and any description are KEGG's general ones. This genome's genes are matched to them by orthology.
Class: Pathway map

[Fatty acid biosynthesis, elongation (module M00083, complete in this genome)]
Step 1: Acetyl-[acyl-carrier protein] + Malonyl-[acyl-carrier protein] => Acetoacetyl-[acp]. Acetyl-[acyl-carrier protein] + Malonyl-[acyl-carrier protein] <=> Acetoacetyl-[acp] + CO2 + Acyl-carrier protein (R04355, EC 2.3.1.179). Catalysed by 3-oxoacyl-[acyl-carrier-protein] synthase II: fabF (LF543_01180), fabF (LF543_01230).
Step 2: Acetoacetyl-[acp] => (3R)-3-Hydroxybutanoyl-[acyl-carrier protein]. (3R)-3-Hydroxybutanoyl-[acyl-carrier protein] + NADP+ <=> Acetoacetyl-[acp] + NADPH + H+ (R04533, EC 1.1.1.100). Catalysed by 3-oxoacyl-[acyl-carrier protein] reductase: LF543_01175.
Step 3: (3R)-3-Hydroxybutanoyl-[acyl-carrier protein] => But-2-enoyl-[acyl-carrier protein]. (3R)-3-Hydroxybutanoyl-[acyl-carrier protein] <=> But-2-enoyl-[acyl-carrier protein] + H2O (R04428, EC 4.2.1.59). Catalysed by 3-hydroxyacyl-[acyl-carrier-protein] dehydratase: fabZ (LF543_01155), LF543_01190, fabZ (LF543_01215).
Step 4: But-2-enoyl-[acyl-carrier protein] => Butyryl-[acp]. Butyryl-[acp] + NAD+ <=> But-2-enoyl-[acyl-carrier protein] + NADH + H+ (R04429, EC 1.3.1.9). Catalysed by enoyl-[acyl-carrier protein] reductase I: fabI (LF543_01210). Alternatively: Butyryl-[acp] + NADP+ <=> But-2-enoyl-[acyl-carrier protein] + NADPH + H+ (R04430, EC 1.3.1.10). Catalysed by enoyl-[acyl-carrier protein] reductase I: fabI.
Step 5: Butyryl-[acp] + Malonyl-[acyl-carrier protein] => 3-Oxohexanoyl-[acp]. Butyryl-[acp] + Malonyl-[acyl-carrier protein] <=> 3-Oxohexanoyl-[acp] + CO2 + Acyl-carrier protein (R04952, EC 2.3.1.179). Catalysed by 3-oxoacyl-[acyl-carrier-protein] synthase II: fabF.
Step 6: 3-Oxohexanoyl-[acp] => (3R)-3-Hydroxyhexanoyl-[acyl-carrier protein]. (3R)-3-Hydroxyhexanoyl-[acyl-carrier protein] + NADP+ <=> 3-Oxohexanoyl-[acp] + NADPH + H+ (R04953, EC 1.1.1.100). Catalysed by 3-oxoacyl-[acyl-carrier protein] reductase: LF543_01175.
Step 7: (3R)-3-Hydroxyhexanoyl-[acyl-carrier protein] => trans-Hex-2-enoyl-[acp]. (3R)-3-Hydroxyhexanoyl-[acyl-carrier protein] <=> trans-Hex-2-enoyl-[acp] + H2O (R04954, EC 4.2.1.59). Catalysed by 3-hydroxyacyl-[acyl-carrier-protein] dehydratase: fabZ, LF543_01190.
Step 8: trans-Hex-2-enoyl-[acp] => Hexanoyl-[acp]. Hexanoyl-[acp] + NAD+ <=> trans-Hex-2-enoyl-[acp] + NADH + H+ (R04955, EC 1.3.1.9). Catalysed by enoyl-[acyl-carrier protein] reductase I: fabI. Alternatively: Hexanoyl-[acp] + NADP+ <=> trans-Hex-2-enoyl-[acp] + NADPH + H+ (R04956, EC 1.3.1.10). Catalysed by enoyl-[acyl-carrier protein] reductase I: fabI.
Step 9: Hexanoyl-[acp] + Malonyl-[acyl-carrier protein] => 3-Oxooctanoyl-[acp]. Hexanoyl-[acp] + Malonyl-[acyl-carrier protein] <=> 3-Oxooctanoyl-[acp] + CO2 + Acyl-carrier protein (R04957, EC 2.3.1.179). Catalysed by 3-oxoacyl-[acyl-carrier-protein] synthase II: fabF.
Step 10: 3-Oxooctanoyl-[acp] => (3R)-3-Hydroxyoctanoyl-[acyl-carrier protein]. (3R)-3-Hydroxyoctanoyl-[acyl-carrier protein] + NADP+ <=> 3-Oxooctanoyl-[acp] + NADPH + H+ (R04536, EC 1.1.1.100). Catalysed by 3-oxoacyl-[acyl-carrier protein] reductase: LF543_01175.
Step 11: (3R)-3-Hydroxyoctanoyl-[acyl-carrier protein] => trans-Oct-2-enoyl-[acp]. (3R)-3-Hydroxyoctanoyl-[acyl-carrier protein] <=> trans-Oct-2-enoyl-[acp] + H2O (R04537, EC 4.2.1.59). Catalysed by 3-hydroxyacyl-[acyl-carrier-protein] dehydratase: fabZ, LF543_01190.
Step 12: trans-Oct-2-enoyl-[acp] => Octanoyl-[acp]. Octanoyl-[acp] + NAD+ <=> trans-Oct-2-enoyl-[acp] + NADH + H+ (R04958, EC 1.3.1.9). Catalysed by enoyl-[acyl-carrier protein] reductase I: fabI. Alternatively: Octanoyl-[acp] + NADP+ <=> trans-Oct-2-enoyl-[acp] + NADPH + H+ (R04959, EC 1.3.1.10). Catalysed by enoyl-[acyl-carrier protein] reductase I: fabI.
Step 13: Octanoyl-[acp] + Malonyl-[acyl-carrier protein] => 3-Oxodecanoyl-[acp]. Octanoyl-[acp] + Malonyl-[acyl-carrier protein] <=> 3-Oxodecanoyl-[acp] + CO2 + Acyl-carrier protein (R04960, EC 2.3.1.179). Catalysed by 3-oxoacyl-[acyl-carrier-protein] synthase II: fabF.
Step 14: 3-Oxodecanoyl-[acp] => (3R)-3-Hydroxydecanoyl-[acyl-carrier protein]. (3R)-3-Hydroxydecanoyl-[acyl-carrier protein] + NADP+ <=> 3-Oxodecanoyl-[acp] + NADPH (R04534, EC 1.1.1.100). Catalysed by 3-oxoacyl-[acyl-carrier protein] reductase: LF543_01175.
Step 15: (3R)-3-Hydroxydecanoyl-[acyl-carrier protein] => trans-Dec-2-enoyl-[acp]. (3R)-3-Hydroxydecanoyl-[acyl-carrier protein] <=> trans-Dec-2-enoyl-[acp] + H2O (R04535, EC 4.2.1.59). Catalysed by 3-hydroxyacyl-[acyl-carrier-protein] dehydratase: fabZ, LF543_01190.
Step 16: trans-Dec-2-enoyl-[acp] => Decanoyl-[acp]. Decanoyl-[acp] + NAD+ <=> trans-Dec-2-enoyl-[acp] + NADH + H+ (R04961, EC 1.3.1.9). Catalysed by enoyl-[acyl-carrier protein] reductase I: fabI. Alternatively: Decanoyl-[acp] + NADP+ <=> trans-Dec-2-enoyl-[acp] + NADPH + H+ (R04962, EC 1.3.1.10). Catalysed by enoyl-[acyl-carrier protein] reductase I: fabI.
Step 17: Decanoyl-[acp] + Malonyl-[acyl-carrier protein] => 3-Oxododecanoyl-[acp]. Decanoyl-[acp] + Malonyl-[acyl-carrier protein] <=> 3-Oxododecanoyl-[acp] + CO2 + Acyl-carrier protein (R04963, EC 2.3.1.179). Catalysed by 3-oxoacyl-[acyl-carrier-protein] synthase II: fabF.
Step 18: 3-Oxododecanoyl-[acp] => (3R)-3-Hydroxydodecanoyl-[acyl-carrier protein]. (3R)-3-Hydroxydodecanoyl-[acyl-carrier protein] + NADP+ <=> 3-Oxododecanoyl-[acp] + NADPH + H+ (R04964, EC 1.1.1.100). Catalysed by 3-oxoacyl-[acyl-carrier protein] reductase: LF543_01175.
Step 19: (3R)-3-Hydroxydodecanoyl-[acyl-carrier protein] => trans-Dodec-2-enoyl-[acp]. (3R)-3-Hydroxydodecanoyl-[acyl-carrier protein] <=> trans-Dodec-2-enoyl-[acp] + H2O (R04965, EC 4.2.1.59). Catalysed by 3-hydroxyacyl-[acyl-carrier-protein] dehydratase: fabZ, LF543_01190.
Step 20: trans-Dodec-2-enoyl-[acp] => Dodecanoyl-[acyl-carrier protein]. Dodecanoyl-[acyl-carrier protein] + NAD+ <=> trans-Dodec-2-enoyl-[acp] + NADH + H+ (R04724, EC 1.3.1.9). Catalysed by enoyl-[acyl-carrier protein] reductase I: fabI. Alternatively: Dodecanoyl-[acyl-carrier protein] + NADP+ <=> trans-Dodec-2-enoyl-[acp] + NADPH + H+ (R04725, EC 1.3.1.10). Catalysed by enoyl-[acyl-carrier protein] reductase I: fabI.
Step 21: Dodecanoyl-[acyl-carrier protein] + Malonyl-[acyl-carrier protein] => 3-Oxotetradecanoyl-[acp]. Dodecanoyl-[acyl-carrier protein] + Malonyl-[acyl-carrier protein] <=> 3-Oxotetradecanoyl-[acp] + CO2 + Acyl-carrier protein (R04726, EC 2.3.1.179). Catalysed by 3-oxoacyl-[acyl-carrier-protein] synthase II: fabF.
Step 22: 3-Oxotetradecanoyl-[acp] => (3R)-3-Hydroxytetradecanoyl-[acyl-carrier protein]. (3R)-3-Hydroxytetradecanoyl-[acyl-carrier protein] + NADP+ <=> 3-Oxotetradecanoyl-[acp] + NADPH + H+ (R04566, EC 1.1.1.100). Catalysed by 3-oxoacyl-[acyl-carrier protein] reductase: LF543_01175.
Step 23: (3R)-3-Hydroxytetradecanoyl-[acyl-carrier protein] => trans-Tetradec-2-enoyl-[acp]. (3R)-3-Hydroxytetradecanoyl-[acyl-carrier protein] <=> trans-Tetradec-2-enoyl-[acp] + H2O (R04568, EC 4.2.1.59). Catalysed by 3-hydroxyacyl-[acyl-carrier-protein] dehydratase: fabZ, LF543_01190.
Step 24: trans-Tetradec-2-enoyl-[acp] => Tetradecanoyl-[acp]. Tetradecanoyl-[acp] + NAD+ <=> trans-Tetradec-2-enoyl-[acp] + NADH + H+ (R04966, EC 1.3.1.9). Catalysed by enoyl-[acyl-carrier protein] reductase I: fabI. Alternatively: Tetradecanoyl-[acp] + NADP+ <=> trans-Tetradec-2-enoyl-[acp] + NADPH + H+ (R04967, EC 1.3.1.10). Catalysed by enoyl-[acyl-carrier protein] reductase I: fabI.
Step 25: Tetradecanoyl-[acp] + Malonyl-[acyl-carrier protein] => 3-Oxohexadecanoyl-[acp]. Tetradecanoyl-[acp] + Malonyl-[acyl-carrier protein] <=> 3-Oxohexadecanoyl-[acp] + CO2 + Acyl-carrier protein (R04968, EC 2.3.1.179). Catalysed by 3-oxoacyl-[acyl-carrier-protein] synthase II: fabF.
Step 26: 3-Oxohexadecanoyl-[acp] => (3R)-3-Hydroxypalmitoyl-[acyl-carrier protein]. (3R)-3-Hydroxypalmitoyl-[acyl-carrier protein] + NADP+ <=> 3-Oxohexadecanoyl-[acp] + NADPH + H+ (R04543, EC 1.1.1.100). Catalysed by 3-oxoacyl-[acyl-carrier protein] reductase: LF543_01175.
Step 27: (3R)-3-Hydroxypalmitoyl-[acyl-carrier protein] => trans-Hexadec-2-enoyl-[acp]. (3R)-3-Hydroxypalmitoyl-[acyl-carrier protein] <=> trans-Hexadec-2-enoyl-[acp] + H2O (R04544, EC 4.2.1.59). Catalysed by 3-hydroxyacyl-[acyl-carrier-protein] dehydratase: fabZ, LF543_01190.
Step 28: trans-Hexadec-2-enoyl-[acp] => Hexadecanoyl-[acp]. Hexadecanoyl-[acp] + NAD+ <=> trans-Hexadec-2-enoyl-[acp] + NADH + H+ (R04969, EC 1.3.1.9). Catalysed by enoyl-[acyl-carrier protein] reductase I: fabI. Alternatively: Hexadecanoyl-[acp] + NADP+ <=> trans-Hexadec-2-enoyl-[acp] + NADPH + H+ (R04970, EC 1.3.1.10). Catalysed by enoyl-[acyl-carrier protein] reductase I: fabI.

[Fatty acid biosynthesis, initiation (module M00082, complete in this genome)]
Step 1: Acetyl-CoA => Malonyl-CoA. ATP + Acetyl-CoA + HCO3- <=> ADP + Orthophosphate + Malonyl-CoA (R00742, EC 6.4.1.2). Catalysed by acetyl-CoA carboxylase, biotin carboxylase subunit: accC (LF543_01195), LF543_01240; acetyl-CoA carboxylase carboxyl transferase subunit alpha: LF543_01205, LF543_01250; acetyl-CoA carboxylase carboxyl transferase subunit beta: LF543_01200, LF543_01245; acetyl-CoA carboxylase biotin carboxyl carrier protein: LF543_01185.
Step 2: Malonyl-CoA => Malonyl-[acyl-carrier protein]. Malonyl-CoA + Acyl-carrier protein <=> CoA + Malonyl-[acyl-carrier protein] (R01626, EC 2.3.1.39). Catalysed by [acyl-carrier-protein] S-malonyltransferase: LF543_01170.
Step 3: From the substrate of step 1: Acetyl-CoA => Acetyl-[acyl-carrier protein]. Reaction R01624. No gene is listed for this step.
Step 4: Acetyl-[acyl-carrier protein] + Malonyl-[acyl-carrier protein] => Acetoacetyl-[acp]. Reaction R04355 (fabF), as in step 1 of module M00083.
- Alternative to steps 3-4: Acetyl-CoA + Malonyl-[acyl-carrier protein] => Acetoacetyl-[acp]. Acetyl-CoA + Malonyl-[acyl-carrier protein] <=> Acetoacetyl-[acp] + CoA + CO2 (R10707, EC 2.3.1.180). Catalysed by 3-oxoacyl-[acyl-carrier-protein] synthase III: fabH (LF543_01160), fabH (LF543_01220).

[Further reactions]
- (S)-3-Hydroxyhexadecanoyl-CoA <=> 3-Oxopalmitoyl-CoA. (S)-3-Hydroxyhexadecanoyl-CoA + NAD+ <=> 3-Oxopalmitoyl-CoA + NADH + H+ (R04737, EC 1.1.1.35). Catalysed by 3-hydroxyacyl-CoA dehydrogenase: LF543_05005.
- (S)-3-Hydroxytetradecanoyl-CoA <=> 3-Oxotetradecanoyl-CoA. (S)-3-Hydroxytetradecanoyl-CoA + NAD+ <=> 3-Oxotetradecanoyl-CoA + NADH (R04739, EC 1.1.1.35). Catalysed by 3-hydroxyacyl-CoA dehydrogenase: LF543_05005.
- (S)-3-Hydroxydodecanoyl-CoA <=> 3-Oxododecanoyl-CoA. (S)-3-Hydroxydodecanoyl-CoA + NAD+ <=> 3-Oxododecanoyl-CoA + NADH + H+ (R04741, EC 1.1.1.35). Catalysed by 3-hydroxyacyl-CoA dehydrogenase: LF543_05005.
- (S)-Hydroxydecanoyl-CoA <=> 3-Oxodecanoyl-CoA. (S)-Hydroxydecanoyl-CoA + NAD+ <=> 3-Oxodecanoyl-CoA + NADH + H+ (R04743, EC 1.1.1.35). Catalysed by 3-hydroxyacyl-CoA dehydrogenase: LF543_05005.
- (S)-3-Hydroxyoctanoyl-CoA <=> 3-Oxooctanoyl-CoA. (S)-3-Hydroxyoctanoyl-CoA + NAD+ <=> 3-Oxooctanoyl-CoA + NADH + H+ (R04745, EC 1.1.1.35). Catalysed by 3-hydroxyacyl-CoA dehydrogenase: LF543_05005.
- (S)-Hydroxyhexanoyl-CoA <=> 3-Oxohexanoyl-CoA. (S)-Hydroxyhexanoyl-CoA + NAD+ <=> 3-Oxohexanoyl-CoA + NADH + H+ (R04748, EC 1.1.1.35). Catalysed by 3-hydroxyacyl-CoA dehydrogenase: LF543_05005.
- 3-Oxohexanoyl-CoA <=> Butanoyl-CoA + Acetyl-CoA. Acetyl-CoA + Butanoyl-CoA <=> CoA + 3-Oxohexanoyl-CoA (R01177, EC 2.3.1.9). Catalysed by acetyl-CoA C-acetyltransferase: LF543_06525.
- (S)-3-Hydroxybutanoyl-CoA <=> Acetoacetyl-CoA. (S)-3-Hydroxybutanoyl-CoA + NAD+ <=> Acetoacetyl-CoA + NADH + H+ (R01975, EC 1.1.1.35). Catalysed by 3-hydroxyacyl-CoA dehydrogenase: LF543_05005.
- Acetoacetyl-CoA <=> Acetyl-CoA. 2 Acetyl-CoA <=> CoA + Acetoacetyl-CoA (R00238, EC 2.3.1.9). Catalysed by acetyl-CoA C-acetyltransferase: LF543_06525.
- Hexadecanoyl-[acp] => 3-Oxostearoyl-[acp]. Hexadecanoyl-[acp] + Malonyl-[acyl-carrier protein] <=> 3-Oxostearoyl-[acp] + Acyl-carrier protein + CO2 (R07762, EC 2.3.1.179). Catalysed by 3-oxoacyl-[acyl-carrier-protein] synthase II: fabF.
- 3-Oxostearoyl-[acp] => (3R)-3-Hydroxyoctadecanoyl-[acyl-carrier protein]. 3-Oxostearoyl-[acp] + NADPH + H+ <=> (3R)-3-Hydroxyoctadecanoyl-[acyl-carrier protein] + NADP+ (R07763, EC 1.1.1.100). Catalysed by 3-oxoacyl-[acyl-carrier protein] reductase: LF543_01175.
- (3R)-3-Hydroxyoctadecanoyl-[acyl-carrier protein] => (2E)-Octadecenoyl-[acp]. (3R)-3-Hydroxyoctadecanoyl-[acyl-carrier protein] <=> (2E)-Octadecenoyl-[acp] + H2O (R07764, EC 2.3.1.-, 4.2.1.-). Catalysed by 3-hydroxyacyl-[acyl-carrier-protein] dehydratase: fabZ, LF543_01190.
- (2E)-Octadecenoyl-[acp] => Octadecanoyl-[acyl-carrier protein]. (2E)-Octadecenoyl-[acp] + NADH + H+ <=> Octadecanoyl-[acyl-carrier protein] + NAD+ (R07765, EC 1.3.1.9). Catalysed by enoyl-[acyl-carrier protein] reductase I: fabI.

[Modules complete in this genome]
- Fatty acid biosynthesis, initiation (M00082)
- Fatty acid biosynthesis, elongation (M00083)
